Organism: Mus musculus
Category: Metabolic

## Description
A triglyceride (TG, triacylglycerol, TAG, or triacylglyceride) is an ester derived from glycerol and three fatty acids. Triglycerides are the main constituents of body fat in humans and other animals, as well as vegetable fat. They are also present in the blood to enable the bidirectional transference of adipose fat and blood glucose from the liver, and are a major component of human skin oils (Wikipedia). De novo biosynthesis of triglycerides is also known as the phosphatidic acid pathway, and it is mainly associated with the liver and adipose tissue. All membrane-localized enzymes are coloured dark green in the image. First, dihydroxyacetone phosphate (or glycerone phosphate) from glycolysis is used by the cytosolic enzyme glycerol-3-phosphate dehydrogenase [NAD(+)] to synthesize sn-glycerol 3-phosphate. Second, the mitochondrial outer membrane enzyme glycerol-3-phosphate acyltransferase esterifies an acyl-group to the sn-1 position of sn-glycerol 3-phosphate to form 1-acyl-sn-glycerol 3-phosphate (lysophosphatidic acid or LPA). The next three steps are localized to the endoplasmic reticulum membrane. The enzyme 1-acyl-sn-glycerol-3-phosphate acyltransferase converts LPA into phosphatidic acid (1,2-diacyl-sn-glycerol 3-phosphate) by esterifying an acyl-group to the sn-2 position of the glycerol backbone. Next, magnesium-dependent phosphatidate phosphatase catalyzes the conversion of phosphatidic acid into diacylglycerol. Last, the enzyme diacylglycerol O-acyltransferase synthesizes triacylglycerol from diacylglycerol and a fatty acyl-CoA.

## Proteins
Diacylglycerol O-acyltransferase 1 (Dgat1, Q9Z2A7); Glycerol-3-phosphate acyltransferase 1, mitochondrial (Gpam, Q61586); Phosphatidate phosphatase LPIN1 (Lpin1, Q91ZP3); 1-acyl-sn-glycerol-3-phosphate acyltransferase beta (Agpat2, Q8K3K7); Glycerol-3-phosphate dehydrogenase [NAD(+)], cytoplasmic (Gpd1, P13707)

## Metabolites
Clupanodonoyl-CoA; Coenzyme A; DG(18:1(9Z)/20:3(8Z,11Z,14Z)/0:0); Dihomo-gamma-Linolenoyl-CoA; Dihydroxyacetone phosphate; Glycerol 3-phosphate; Hydrogen Ion; LPA(18:1(9Z)/0:0); NAD; NADH; Oleoyl-CoA; PA(18:1(9Z)/20:3(8Z,11Z,14Z)); Phosphate; TG(18:1(9Z)/20:3(8Z,11Z,14Z)/22:5(7Z,10Z,13Z,16Z,19Z)); Water

## Steps
1. NADH + Dihydroxyacetone phosphate + Hydrogen Ion => NAD + Glycerol 3-phosphate; catalysed by Glycerol-3-phosphate dehydrogenase [NAD(+)], cytoplasmic (Gpd1)
2. Oleoyl-CoA + Glycerol 3-phosphate => Coenzyme A + LPA(18:1(9Z)/0:0); catalysed by Glycerol-3-phosphate acyltransferase 1, mitochondrial (Gpam)
3. Transport: LPA(18:1(9Z)/0:0) [Mitochondrial Outer Membrane] => LPA(18:1(9Z)/0:0) [Endoplasmic Reticulum Membrane]
4. LPA(18:1(9Z)/0:0) + Dihomo-gamma-Linolenoyl-CoA => Coenzyme A + PA(18:1(9Z)/20:3(8Z,11Z,14Z)); catalysed by 1-acyl-sn-glycerol-3-phosphate acyltransferase beta (Agpat2)
5. Water + PA(18:1(9Z)/20:3(8Z,11Z,14Z)) => DG(18:1(9Z)/20:3(8Z,11Z,14Z)/0:0) + Phosphate; catalysed by Phosphatidate phosphatase LPIN1 (Lpin1)
6. DG(18:1(9Z)/20:3(8Z,11Z,14Z)/0:0) + Clupanodonoyl-CoA => Coenzyme A + TG(18:1(9Z)/20:3(8Z,11Z,14Z)/22:5(7Z,10Z,13Z,16Z,19Z)); catalysed by Diacylglycerol O-acyltransferase 1 (Dgat1)

## Linked pathways
Glycolysis via Dihydroxyacetone phosphate

Pathway: De Novo Triacylglycerol Biosynthesis TG(18:1(9Z)/20:3(8Z,11Z,14Z)/22:5(7Z,10Z,13Z,16Z,19Z)) (SMP0066544, PW067554)